Galactose metabolism in Sutterella wadsworthensis 2 1 59BFAA
Subsystem of AGORA2 Sutterella wadsworthensis 2 1 59BFAA, a genome-scale metabolic model of Sutterella wadsworthensis 2 1 59BFAA, version 2.01. It holds 4 reactions and 7 genes.

1. 2-dehydro-3-deoxy-6-phosphogalactonate aldolase, EC 4.1.2.21
   2-Dehydro-3-deoxy-D-galactonate 6-phosphate <-> Glyceraldehyde 3-phosphate + Pyruvate  (cytosol)
   Genes: WP_005436789.1 or HMPREF9465_RS03100

2. UTP-Glucose-1-Phosphate Uridylyltransferase, EC 2.7.7.9
   D-Glucose 1-phosphate + H+ + UTP <-> Diphosphate + UDPglucose  (cytosol)
   Genes: HMPREF9465_RS02700 or WP_005433865.1

3. UDPglucose 4-Epimerase, EC 5.1.3.2
   UDPglucose <-> UDP-D-galactose(2-)  (cytosol)
   Genes: HMPREF9465_RS02720 or WP_005433516.1

4. 1,4-Lactone hydroxyacylhydrolase
   1,4-Lactone + H2O <-> 4-Hydroxyacid + H+  (cytosol)
   Genes: WP_038006429.1